Results_IEM_Recon3DStar (opencobra/COBRA.papers): Transport, lysosomal (part 2 of 2)
Organism: Homo sapiens
89 reactions and 25 genes.

18. Choline Phosphate Intracellular Transport (_CHOLPtl)
   Choline phosphate [cytosol] <-> Choline phosphate [lysosome]
   Evidence: PMID 9738950, 9806540, 9813153
   Note: unknown mechanism for transport - no strong evidence to indicate further lysosomal or golgi metabolism NJ

19. Transport of Coenzyme A (Diffusion), Lysosomal (_COAtl)
   CoA [cytosol] <-> CoA [lysosome]
   Evidence: PMID 6313022

20. Chondroitin Sulfate A Transport, Extracellular to Lysosome (_CSPG_Atly), EC 2.3.1.7
   Chondroitin sulfate A (GalNAc4S-GlcA) proteoglycan [d] -> Chondroitin sulfate A (GalNAc4S-GlcA) proteoglycan [lysosome]
   Evidence: PMID 11257506, 7829107

21. Chondroitin Sulfate B Transport, Extracellular to Lysosome (_CSPG_Btly)
   Chondroitin sulfate B / dermatan sulfate (IdoA2S-GalNAc4S) proteoglycan [d] -> Chondroitin sulfate B / dermatan sulfate (IdoA2S-GalNAc4S) proteoglycan [lysosome]
   Evidence: PMID 12006583, 12838422

22. Chondroitin Sulfate C Transport, Extracellular to Lysosome (_CSPG_Ctly)
   Chondroitin sulfate C (GalNAc6S-GlcA) proteoglycan [d] -> Chondroitin sulfate C (GalNAc6S-GlcA) proteoglycan [lysosome]

23. Chondroitin Sulfate D Transport, Extracellular to Lysosome (_CSPG_Dtly)
   Chondroitin sulfate D (GlcNAc6S-GlcA2S) proteoglycan [d] -> Chondroitin sulfate D (GlcNAc6S-GlcA2S) proteoglycan [lysosome]

24. Chondroitin Sulfate E Transport, Extracellular to Lysosome (_CSPG_Etly)
   Chondroitin sulfate E (GalNAc4,6diS-GlcA) proteoglycan [d] -> Chondroitin sulfate E (GalNAc4,6diS-GlcA) proteoglycan [lysosome]

25. Dihydrofolate Reversible Lysosomal Transport (_DHFtl)
   7,8-Dihydrofolate [cytosol] <-> 7,8-Dihydrofolate [lysosome]
   Evidence: PMID 11375437

26. Digalside Hs Intracellular Transport (_DIGALSIDEtl)
   Digalactosylceramide [cytosol] <-> Digalactosylceramide [lysosome]
   Evidence: PMID 3735413
   Note: unknown mechanism for transport - however must get to other intracellular compartments (e.g. lysosome for degradation) NJ

27. Transport of Dephospho Coenzyme A   via Diffusion, Lysosomal (_DPCOAtl), EC 2.8.2.1
   Dephospho-CoA [lysosome] <-> Dephospho-CoA [cytosol]
   Evidence: PMID 6313022

28. Formaldehyde Transport via Diffusion, Lysosomal (_FALDtly), EC 2.3.1.86
   Formaldehyde [lysosome] <-> Formaldehyde [cytosol]
   Evidence: PMID 11138005, 15189125
   Note: fatty acid elongation step NJ

29. L-Fucose Efflux from Lysosome (_FUCtly), EC 3.2.1.51
   L-Fucose [lysosome] -> L-Fucose [cytosol]
   Note: unknown mechanism, however these blood groups need to make it to the extracellular surface of cells NJ

30. Transport of Galactosyl Glucosyl Ceramide (_GALGLUSIDEtl), EC 3.2.1.23
   Galactosyl glucosyl ceramide [cytosol] <-> Galactosyl glucosyl ceramide [lysosome]
   Evidence: PMID 11550799, 1755850, 1794986, 1953646, 2111707, 3143362, 39554, 7213753, 7575473, 8985184, 9020182, 9054950
   Note: unknown mechanism, however these blood groups need to make it to the extracellular surface of cells NJ

31. Galactocerebroside Intracellular Transport (_GALSIDEtl), EC 2.4.1.175
   Galactocerebroside (homo sapiens) [cytosol] <-> Galactocerebroside (homo sapiens) [lysosome]
   Evidence: PMID 11514575, 11788602, 12163485, 12446672, 12512856, 12716890, 12761225, 12907687

32. Galactose Efflux from Lysosome (_GALtly), EC 2.4.1.92
   D-Galactose [lysosome] -> D-Galactose [cytosol]
   Evidence: PMID 1601877, 8702839
   Note: unknown mechanism for transport - not known if it is energy dependent or not, recycling and IC transport is important to get it to other areas of the cell NJ

33. Globoside Intracellular Transport (_GBSIDEtl), EC 3.2.1.45
   Globoside (homo sapiens) [cytosol] <-> Globoside (homo sapiens) [lysosome]
   Evidence: PMID 15982918

34. Glucose Efflux from Lysosome (_GLCtly), EC 3.2.1.50
   D-Glucose [lysosome] -> D-Glucose [cytosol]
   Evidence: PMID 10421229, 10821868, 10860667, 10860996, 10970791, 11247674, 11583593, 11592815, 11780753, 11832379, 11882499, 12135767, 12483288, 12504846, 12750891, 12914765, 14739288, 15033637, 1701966, 2182619, 2656669, 3103217, 3170580, 3399500, 3839598, 7926364, 8504756, 9230074, 9770484

35. Transport of Glucuronate  into Lysososme (_GLCURtly), EC 3.2.1.50
   H+ [cytosol] + D-Glucuronate [cytosol] <-> H+ [lysosome] + D-Glucuronate [lysosome]
   Genes: SLC17A5
   Evidence: PMID 11879177

36. Glutamate Transport, Lysosomal (_GLUt7l), EC 2.1.2.5
   L-Glutamate [lysosome] -> L-Glutamate [cytosol]
   Evidence: PMID 12815595

37. Hydrogen Peroxide Lysosomal Transport via Diffusion (_H2O2tly)
   Hydrogen peroxide [cytosol] <-> Hydrogen peroxide [lysosome]

38. H2O Transport, Lysosomal (_H2Otly), EC 1.1.1.45
   H2O [cytosol] <-> H2O [lysosome]
   Evidence: PMID 2989289

39. Hyaluronan Transport, Extracellular to Lysosome (_HAtly), EC 1.1.1.35
   Hyaluronan [d] -> Hyaluronan [lysosome]
   Evidence: PMID 10319576, 11111079
   Note: Same as EC 1.1.1.157 SAB x

40. Heparan Sulfate Transport, Extracellular to Lysosome (_HSPGtly)
   Heparan sulfate proteoglycan [d] -> Heparan sulfate proteoglycan [lysosome]
   Evidence: PMID 11384872, 14643063
   Note: see PMID: 14643063 specific cofactors/etc have not yet been determined - largely inferred NJ

41. Transport of Iduronate, Lysososmal (_IDOURtly), EC 3.2.1.76
   H+ [cytosol] + L-Iduronate [cytosol] <-> H+ [lysosome] + L-Iduronate [lysosome]
   Genes: SLC17A5
   Evidence: PMID 1946389, 2470345

42. Keratan Sulfate Ii (Core 2) Transport, Extracellular to Lysosome (_KSII_CORE2tly), EC 2.7.1.3
   Keratan sulfate II (core 2-linked) [d] -> Keratan sulfate II (core 2-linked) [lysosome]
   Evidence: PMID 12748858, 1372904, 15546855, 7537337, 7789985

43. Keratan Sulfate Ii (Core 4) Transport, Extracellular to Lysosome (_KSII_CORE4tly), EC 2.7.1.3
   Keratan sulfate II (core 4-linked) [d] -> Keratan sulfate II (core 4-linked) [lysosome]
   Evidence: PMID 2996495, 6284103, 6298387

44. Keratan Sulfate I Transport, Extracellular to Lysosome (_KSItly), EC 5.3.3.2
   Keratan sulfate I [d] -> Keratan sulfate I [lysosome]
   Evidence: PMID 11111079

45. Mannose Efflux from Lysosome (_MANtly)
   D-Mannose [lysosome] -> D-Mannose [cytosol]
   Evidence: PMID 14598172

46. Methanol Transporter, Lysosomal (_MEOHtly), EC 6.2.1.4
   Methanol [cytosol] <-> Methanol [lysosome]
   Evidence: PMID 13783048

47. N2M2Nmasn Transport, Extracellular to Lysosome (_N2M2NMASNtly), EC 3.5.4.9
   N-Acetyl-beta-D-glucosaminyl-1,2-alpha-D-mannosyl-1,3-(N-acetyl-beta-D-glucosaminyl-1,2-alpha-D-mannosyl-1,6)-(N-acetyl-beta-D-glucosaminyl-1,4)-beta-D-mannosyl-1,4-N-acetyl-beta-D-glucosaminyl-R [d] -> N-Acetyl-beta-D-glucosaminyl-1,2-alpha-D-mannosyl-1,3-(N-acetyl-beta-D-glucosaminyl-1,2-alpha-D-mannosyl-1,6)-(N-acetyl-beta-D-glucosaminyl-1,4)-beta-D-mannosyl-1,4-N-acetyl-beta-D-glucosaminyl-R [lysosome]
   Evidence: PMID 12937168

48. Fatty Acid Intracellular Transport (_Rtotaltl), EC 1.7.14.1
   Rtotal c [cytosol] <-> Rtotal c [lysosome]
   Evidence: PMID 14598172

49. Transport of Pa6, Lysosomal (_S2L2FN2M2MASNtly)
   PA6 [d] -> PA6 [lysosome]
   Evidence: PMID 14598172
   Note: User defined, tissue specific fluxes that can be customized w/ various ratios of R1 through R5 NJ

50. Transport of De-Fuc Form of Pa6, Lysosomal (_S2L2N2M2MASNtly)
   De-Fuc form of PA6 [d] -> De-Fuc form of PA6 [lysosome]
   Note: unknown mechanism for transport - carnitine transporters not found, unknown mechanism intracellularly, however there must be a mechanism for FA transport NJ

51. Transport of Sulfatide Galactocerebroside (_SGALSIDEtl), EC 2.7.9.3
   Sulfatide galactocerebroside (homo sapiens) [cytosol] <-> Sulfatide galactocerebroside (homo sapiens) [lysosome]
   Evidence: PMID 14530974
   Note: SAB  see Kanai and Hediger 2004 (2003), PMID 14530974

52. Sulfate Transport, Lysosomal (_SO4tl), EC 3.2.1.18
   Sulfate [lysosome] <-> Sulfate [cytosol]
   Evidence: PMID 14685263

53. Sphingosine Intracellular Transport (_SPHINGStl)
   Sphingosine cytosol [cytosol] <-> Sphingosine cytosol [lysosome]
   Evidence: PMID 15850387, 8407899
   Note: SOAT11 and SOAT12 are templates, customized rxns can be formed particular ester moieties. NJ

54. Sphingomyelin Intracellular Transport (_SPHMYLNtl)
   Sphingomyelin (homo sapiens) [cytosol] <-> Sphingomyelin (homo sapiens) [lysosome]
   Evidence: PMID 12069827, 9972865
   Note: unknown mechanism, however sphingosine manages to get in different compartments of cells. NOT presumed to be flip-flop. NJ

55. 5, 6, 7, 8-Tetrahydrofolate Transport, Diffusion, Lysosomal (_THFtl)
   5,6,7,8-Tetrahydrofolate [cytosol] <-> 5,6,7,8-Tetrahydrofolate [lysosome]
   Evidence: PMID 11788354, 12864740

56. UDPacgal Intracellular Transport (_UDPACGALtl)
   UDP-N-acetyl-D-galactosamine [cytosol] <-> UDP-N-acetyl-D-galactosamine [lysosome]
   Evidence: PMID 11827462

57. UDP Intracellular Transport (_UDPtl)
   UDP [cytosol] <-> UDP C9H11N2O12P2 [lysosome]
   Evidence: PMID 11133652, 12719981

58. Xylose Efflux from Lysosome (_XYLtly)
   D-Xylose [lysosome] -> D-Xylose [cytosol]
   Evidence: PMID 12840657
   Note: cholesterol precursor, transport by "diffusion" -> actually beleived to be flip-flop mechanism (PMID: 12840657). NJ

59. Transport Reaction (_r0932)
   Arachidonic acid [lysosome] <-> Arachidonic acid [cytosol]
   Evidence: PMID 11004451, 8898903

60. Transport Reaction (_r0937)
   Hexadecanoate (n-C16:0) [lysosome] <-> Hexadecanoate (n-C16:0) [cytosol]
   Evidence: PMID 14598172

61. Solute Carrier Family 27 (Fatty Acid Transporter), Member 5 Tcdb:4.C.1.1.5 Tcdb:4.C.1.1.8 (_r0984)
   Stearidonic acid C18:4, n-3 [lysosome] <-> Stearidonic acid C18:4, n-3 [cytosol]
   Genes: SLC27A5
   Evidence: PMID 11023036, 1554704, 18021224, 4553030, 8725559

62. Vesicular Transport (_r0986)
   Linoleic acid (all cis C18:2) n-6 [lysosome] -> Linoleic acid (all cis C18:2) n-6 [endoplasmic reticulum]
   Evidence: PMID 11023036, 1554704, 18021224, 4553030, 8725559

63. Vesicular Transport (_r0987)
   Linoleic acid (all cis C18:2) n-6 [lysosome] <-> Linoleic acid (all cis C18:2) n-6 [cytosol]
   Evidence: PMID 14739191, 14977409, 14998787, 16109384, 16171773, 16750224

64. Vesicular Transport (_r1052)
   Chsterol c [lysosome] -> Chsterol c [cytosol]
   Evidence: PMID 14716480, 15209530, 15297262, 1599411, 17416343, 9068608

65. Facilitated Diffusion (_r1150)
   Phosphate [lysosome] -> Phosphate [cytosol]
   Evidence: PMID 10913128, 11147574, 11557556, 12269403, 14613890, 15210701, 15958381, 17124168, 179827, 18697206, 3031070, 3244197, 9305892

66. Vesicular Transport (_r1299), EC 6.2.1.3
   Gamma-linolenic acid [cytosol] -> Gamma-linolenic acid [lysosome]
   Evidence: PMID 8584017

67. Vesicular Transport (_r1298), EC 6.2.1.3
   Gamma-linolenic acid [lysosome] -> Gamma-linolenic acid [endoplasmic reticulum]
   Evidence: PMID 8584017

68. Vesicular Transport (_r1301), EC 6.2.1.3
   Octadecenoate (n-C18:1) [lysosome] -> Octadecenoate (n-C18:1) [endoplasmic reticulum]
   Evidence: PMID 8584017

69. Vesicular Transport (_r1302), EC 6.2.1.3
   Octadecenoate (n-C18:1) [lysosome] <-> Octadecenoate (n-C18:1) [cytosol]
   Evidence: PMID 8584017

70. Vesicular Transport (_r1304), EC 6.2.1.3
   Hexadecenoate (n-C16:1) [cytosol] -> Hexadecenoate (n-C16:1) [lysosome]
   Evidence: PMID 8584017

71. Vesicular Transport (_r1365), EC 6.2.1.3
   Alpha-Linolenic acid, C18:3, n-3 [cytosol] -> Alpha-Linolenic acid, C18:3, n-3 [lysosome]
   Evidence: PMID 8584017

72. Vesicular Transport (_r1364), EC 6.2.1.3
   Alpha-Linolenic acid, C18:3, n-3 [lysosome] -> Alpha-Linolenic acid, C18:3, n-3 [endoplasmic reticulum]
   Evidence: PMID 8584017

73. Vesicular Transport (_r1368), EC 3.1.1.13
   Dihomo-gamma-linolenic acid (n-6) [cytosol] -> Dihomo-gamma-linolenic acid (n-6) [lysosome]
   Evidence: PMID 11023036, 12739169, 12856180, 12883891, 1554704, 18021224, 4553030, 793184, 8725559, 8781017

74. Vesicular Transport (_r1367), EC 3.1.1.13
   Dihomo-gamma-linolenic acid (n-6) [lysosome] -> Dihomo-gamma-linolenic acid (n-6) [endoplasmic reticulum]
   Evidence: PMID 11023036, 12739169, 12856180, 12883891, 1554704, 18021224, 4553030, 793184, 8725559, 8781017

75. Intracellular Transport of 1-Gamma-Linolenoyl-Cholesterol, Cholesterol-Ester (18:3, Delta 6, 9, 12) (_XOLEST183tl)
   1-Gamma-Linolenoyl-Cholesterol, Cholesterol-Ester (18:3, Delta 6, 9, 12) [cytosol] <-> 1-Gamma-Linolenoyl-Cholesterol, Cholesterol-Ester (18:3, Delta 6, 9, 12) [lysosome]
   Evidence: PMID 11344576, 6631218
   Note: Although cholic acid, chenodeoxycholic acid, and deoxycholic acid are the predominent bile acids in human bile (1), small amounts of other bile acids including ursodeoxycholic acid are frequently detected (2). This bile acid is the 7-beta-epimer of chenodeoxycholic acid (Fig. 1) and under normal conditions represents less than 1% of the total biliary bile acids. This report describes the changes in biliary bile acid composition in seven individuals treated with chenodeoxycholic acid for 4 months. Increased amounts of a new bile acid were detected. This bile acid was identified as ursodeoxychol

76. Intracellular Transport of 1-Linoleoyl-Cholesterol, Cholesterol-Ester (18:2, Delta 9, 12) (_XOLEST182tl)
   1-Linoleoyl-Cholesterol, Cholesterol-Ester (18:2, Delta 9, 12) [cytosol] <-> 1-Linoleoyl-Cholesterol, Cholesterol-Ester (18:2, Delta 9, 12) [lysosome]
   Evidence: PMID 19131563, 16949895

77. Intracellular Transport of 1-Timnodnoyl-Cholesterol, Cholesterol-Ester (20:5, Delta 5, 8, 11, 14, 17) (_XOLEST205tl)
   1-Timnodnoyl-Cholesterol, Cholesterol-Ester (20:5, Delta 5,8,11,14,17) [cytosol] <-> 1-Timnodnoyl-Cholesterol, Cholesterol-Ester (20:5, Delta 5,8,11,14,17) [lysosome]
   Evidence: PMID 19131563, 16949895

78. Intracellular Transport of Timnodonic Acid (_TMNDNCtl)
   Timnodonic acid C20:5, n-3 [lysosome] <-> Timnodonic acid C20:5, n-3 [cytosol]
   Evidence: PMID 7818501
   Note: Bile acid conjugates are formed by the reaction of bile acid- CoA thioesters with glycine or taurine in a reaction catalysed by a cytoplasmic N-acyltransferase, a well-characterized enzyme specific for bile acids [6,7]. The formation of the bile acid-CoA thioesters is the rate-limiting step in conjugation [8] and occurs in an ATP/Mg2+-dependent reaction.

79. Intracellular Transport of Cholesteryl Docosahexanoate, Cholesterol-Ester (22:6, Delta 4, 7, 10, 13, 16, 19) (_XOLEST226tl)
   Cholesteryl Docosahexanoate, Cholesterol-Ester (22:6, Delta 4,7,10,13,16,19) [cytosol] <-> Cholesteryl Docosahexanoate, Cholesterol-Ester (22:6, Delta 4,7,10,13,16,19) [lysosome]
   Evidence: PMID 19498215

80. Intracellular Transport of Cervonic Acid, C22:6 N-3 (_CRVNCtl)
   Cervonic acid, C22:6 n-3 [lysosome] <-> Cervonic acid, C22:6 n-3 [cytosol]
   Evidence: PMID 19498215

81. Nitrite Dioxide Transport, Assumed Diffusion (_NO2te), EC 2.1.2.3
   H+ [d] + Nitrite [d] <-> H+ [cytosol] + Nitrite [cytosol]
   Evidence: PMID 11948179, 14966129, 9378707

82. Trihexosyl Ceramide Transport, Lysosomal (_THCRMtl), EC 2.7.1.15
   Trihexosyl ceramide (homo sapiens) [cytosol] -> Trihexosyl ceramide (homo sapiens) [lysosome]
   Evidence: PMID 9693094

83. Transport of Gd1B (_GD1Btl), EC 2.4.2.8
   GD1b (homo sapiens) [cytosol] <-> GD1b (homo sapiens) [lysosome]
   Evidence: PMID 3008106, 6853490
   Note: Guanine (see GUAPRT) and 6-mercaptopurine can replace hypoxanthine

84. Transport of Gd3, Lysosomal (_GD3tlc), EC 3.5.4.10
   GD3 (homo sapiens) [lysosome] -> GD3 (homo sapiens) [cytosol]
   Evidence: PMID 11948179, 14966129, 9378707

85. HMR_2087 (_HMR_2087)
   4,17 dihydroxy estradiol [cytosol] <-> 4,17 dihydroxy estradiol [lysosome]
   Note: Acyl-CoA thioesterases are a group of enzymes that catalyze the hydrolysis of acyl-CoAs to the free fatty acid and coenzyme A (CoASH), providing the potential to regulate intracellular levels of acyl-CoAs, free fatty acids and CoASH. Active towards fatty acyl-CoA with chain-lengths of C12-C16. (Q86TX2 - ACOT1_HUMAN)

86. HMR_2090 (_HMR_2090)
   17beta-estradiol-3,4-semiquinone [cytosol] <-> 17beta-estradiol-3,4-semiquinone [lysosome]
   Note: no evidence found for such a reaction, difussion is assumed, as detected in urine (HMDB00408).

87. HMR_7199 (_HMR_7199), EC 3.6.3.1
   Protein-linked serine residue (glycosaminoglycan attachment site) [cytosol] <-> Protein-linked serine residue (glycosaminoglycan attachment site) [lysosome]
   Evidence: PMID 25947375
   Note: The 3-OH-dicarboxylic acids with chain lengths longer than 10 are good substrates for ebta-oxidation; these acids are beta-oxidized to 3OHDC8 and 3OHDC6 without the release of metabolic intermediates with carbon chain lengths above 10.

88. HMR_7198 (_HMR_7198), EC 3.6.3.1
   Protein-linked serine residue (glycosaminoglycan attachment site) [lysosome] <-> Protein-linked serine residue (glycosaminoglycan attachment site) [endoplasmic reticulum]
   Evidence: PMID 25947375

89. HMR_7711 (_HMR_7711), EC 3.6.3.1
   AMP [cytosol] <-> AMP C10H12N5O7P [lysosome]
   Evidence: PMID 25947375
   Note: 5-OH-hexanoic acid, found in patients urine was considered to arise from the (w-1) oxidation of accumulating hexanoic acid, and a xenobiotic origin was also considered probable.